model_Tgondii (BioSystemsUM/merlinv4_paper), a genome-scale metabolic model of Toxoplasma gondii ME49: subsystems with one or two reactions
The model file names no subsystems; reactions are grouped by the subsystem or pathway that their identifiers have in BiGG, VMH, KEGG or MetaCyc, so a group may be only a fragment of its pathway.

TCA cycle;Oxidative phosphorylation
1. succ_m + q8_m ⇌ fum_m + q8h2_m (SUCDH_q8_m)
   Ubiquinone-8 + Succinate <=> Ubiquinol-8 + Fumarate  (mitochondria)

Glycine and Serine Metabolism
1. gly_m + nad_m + thf_m → co2_m + mlthf_m + nadh_m + nh4_m (GLYCLm), EC 1.8.1.4, 1.4.4.2, 2.1.2.10
   5,6,7,8-Tetrahydrofolate + Glycine + NAD+ => CO2 + NADH + 5,10-Methylenetetrahydrofolate + Ammonium  (mitochondria)

Methylglyoxal Metabolism
1. dhap_c → mthgxl_c + pi_c (MGSA), EC 4.2.3.3
   Dihydroxyacetone phosphate => Methylglyoxal + Phosphate  (cytosol)
2. gthrd_c + mthgxl_c → lgt__S_c (LGTHL), EC 4.4.1.5
   Reduced glutathione + Methylglyoxal => (R)-S-Lactoylglutathione  (cytosol)
   Genes: TGME49_248400

Anaplerotic Reactions
1. h2o_c + ppi_c → h_c + 2.0 pi_c (PPA), EC 3.6.1.1
   Diphosphate + H2O => H+ + 2 Phosphate  (cytosol)
   Genes: TGME49_248670
2. atp_c + oaa_c → adp_c + co2_c + pep_c (PPCK), EC 4.1.1.49
   Oxaloacetate + ATP => CO2 + Phosphoenolpyruvate + ADP  (cytosol)
   Genes: TGME49_289930 or TGME49_289650

Glutamate metabolism
1. atp_c + glu__L_c + nh4_c → adp_c + gln__L_c + h_c + pi_c (GLNS), EC 6.3.1.2
   ATP + L-Glutamate + Ammonium => H+ + L-Glutamine + Phosphate + ADP  (cytosol)
   Genes: TGME49_273490
2. glu__L_c + h2o_c + nadp_c ⇌ akg_c + h_c + nadph_c + nh4_c (GLUDy), EC 1.4.1.13, 1.4.1.3, 1.4.1.4
   NADP+ + L-Glutamate + H2O <=> H+ + NADPH + Ammonium + 2-Oxoglutarate  (cytosol)
   Genes: TGME49_293180

Tetrahydrobiopterin
1. 2.0 h_c + 2.0 nadph_c + 6pthp_c → 2.0 nadp_c + thbpt_c (SPR), EC 1.1.1.153
   2 H+ + 6-Pyruvoyl-5,6,7,8-tetrahydropterin + 2 NADPH => 2 NADP+ + Tetrahydrobiopterin  (cytosol)
2. thbpt4acam_c → h2o_c + dhbpt_c (THBPT4ACAMDASE)
   Tetrahydrobiopterin-4a-carbinolamine => 6,7-Dihydrobiopterin + H2O  (cytosol)
   Genes: TGME49_226010

Sphingolipid metabolism
1. h_c + pmtcoa_c + ser__L_c → co2_c + coa_c + 3dsphgn_c (SERPT), EC 2.3.1.50
   H+ + Palmitoyl-CoA (n-C16:0CoA) + L-Serine => CoA + 3 Dehydrosphinganine + CO2  (cytosol)
   Genes: TGME49_290970 or TGME49_290980

Inositol phosphate metabolism
1. h2o_c + mi14p_c → pi_c + mi4p__D_c (MI14PP), EC 3.1.3.57
   1D-myo-Inositol 1,4-bisphosphate + H2O => Phosphate + 1D-myo-Inositol 4-phosphate  (cytosol)
2. h2o_c + mi4p__D_c → inost_c + pi_c (MI4PP), EC 3.1.3.25
   H2O + 1D-myo-Inositol 4-phosphate => Myo-Inositol + Phosphate  (cytosol)

Fatty acid elongation
1. 3.0 h_c + malcoa_c + 2.0 nadph_c + tdcoa_c → co2_c + coa_c + h2o_c + 2.0 nadp_c + pmtcoa_c (FAS160COA), EC 2.3.1.86
   3 H+ + Tetradecanoyl-CoA (n-C14:0CoA) + 2 NADPH + Malonyl CoA => 2 NADP+ + CoA + Palmitoyl-CoA (n-C16:0CoA) + H2O + CO2  (cytosol)
   Genes: TGME49_242380 or TGME49_205350
2. 3.0 h_c + malcoa_c + 2.0 nadph_c + pmtcoa_c → co2_c + coa_c + h2o_c + 2.0 nadp_c + stcoa_c (FAS180COA), EC 2.3.1.86
   3 H+ + Palmitoyl-CoA (n-C16:0CoA) + 2 NADPH + Malonyl CoA => 2 NADP+ + CoA + H2O + CO2 + Stearoyl-CoA (n-C18:0CoA)  (cytosol)
   Genes: TGME49_242380 or TGME49_205350

Transport, Golgi
1. ahcys_c ⇌ ahcys_g (AHCYStg)
   S-Adenosyl-L-homocysteine [cytosol] <=> S-Adenosyl-L-homocysteine [golgi apparatus]
2. amet_c ⇌ amet_g (AMETtg)
   S-Adenosyl-L-methionine [cytosol] <=> S-Adenosyl-L-methionine [golgi apparatus]

Protein synthesis
1. asn__L_c → h2o_c + Asn_X_Ser_Thr_c (PS_asn__L_c)
   L-Asparagine => Asn X Ser FSLASH Thr l + H2O  (cytosol)

Heme Biosynthesis
1. 5aop_c ⇌ 5aop_m (5AOPtm)
   5-Amino-4-oxopentanoate [cytosol] <=> 5-Amino-4-oxopentanoate [mitochondria]
2. pppg9_c ⇌ pppg9_m (PPPG9tm)
   Protoporphyrinogen IX [cytosol] <=> Protoporphyrinogen IX [mitochondria]

Cysteine Metabolism
1. h_c + mercppyr_c + nadh_c ⇌ nad_c + mercplac_c (MCLORi), EC 1.1.1.27
   H+ + NADH + Mercaptopyruvate <=> 3-Mercaptolactate + NAD+  (cytosol)
   Genes: LDH1 [TGME49_232350] or LDH2 [TGME49_291040]

Methionine Metabolism
1. atp_c + h2o_c + met__L_c → amet_c + pi_c + ppi_c (METAT), EC 2.5.1.6
   ATP + H2O + L-Methionine => S-Adenosyl-L-methionine + Diphosphate + Phosphate  (cytosol)
   Genes: TGME49_240690
2. ahcys_c + h2o_c ⇌ adn_c + hcys__L_c (AHCi), EC 3.3.1.1
   H2O + S-Adenosyl-L-homocysteine <=> L-Homocysteine + Adenosine  (cytosol)
   Genes: TGME49_225050

Alanine and Aspartate Metabolism
1. asp__L_c + atp_c + gln__L_c + h2o_c → amp_c + asn__L_c + glu__L_c + h_c + ppi_c (ASNS1), EC 6.3.5.4
   L-Aspartate + ATP + H2O + L-Glutamine => AMP + L-Asparagine + Diphosphate + H+ + L-Glutamate  (cytosol)
   Genes: TGME49_253430

Threonine and Lysine Metabolism
1. h_c + lys__L_c → 15dap_c + co2_c (LYSDC), EC 4.1.1.18
   H+ + L-Lysine => 1,5-Diaminopentane + CO2  (cytosol)
   Genes: TGME49_266450

TCA cycle
1. h2o_m + acon_C_m ⇌ icit_m (ACN_b_m)
   Cis-Aconitate + H2O <=> Isocitrate  (mitochondria)
   Genes: TGME49_226730
2. h2o_m + acon_C_m ⇌ cit_m (ACN_a_m)
   Cis-Aconitate + H2O <=> Citrate  (mitochondria)
   Genes: TGME49_226730

Transport, fatty acids
1. ttdca_h ⇌ ttdca_c (FAC140t_c)
   Tetradecanoate (n-C14:0) [chloroplast] <=> Tetradecanoate (n-C14:0) [cytosol]

Nucleotides
1. amp_m + gtp_m ⇌ adp_m + gdp_m (ADK3m), EC 2.7.4.4, 2.7.4.10
   GTP + AMP <=> GDP + ADP  (mitochondria)
   Genes: TGME49_288320

Transport of unknown mechanism
1. thm_e ⇌ thm_c (THMtrbc)
   Thiamin [extracellular space] <=> Thiamin [cytosol]

Amino acid metabolism: Lysine degradation
1. akg_c + h_c + lys__L_c + nadph_c → h2o_c + nadp_c + saccrp__L_c (SACCD_c)
   H+ + NADPH + 2-Oxoglutarate + L-Lysine => NADP+ + H2O + L Saccharopine  (cytosol)
   Genes: TGME49_215290

Pyruvate metabolism
1. g3p_c → mthgxl_c + pi_c (MGSA2)
   Glyceraldehyde 3-phosphate => Methylglyoxal + Phosphate  (cytosol)

Fructose and mannose metabolism
1. gtp_c + h_c + man1p_c → gdpmann_c + ppi_c (MAN1PT), EC 2.7.7.13
   H+ + D-Mannose 1-phosphate + GTP => Diphosphate + GDP-D-mannose  (cytosol)
   Genes: TGME49_257960

Fatty acid synthesis
1. atp_c + coa_c + dca_c → amp_c + dcacoa_c + ppi_c (HMR_0180)
   CoA + ATP + Decanoate (n-C10:0) => AMP + Diphosphate + Decanoyl-CoA (n-C10:0CoA)  (cytosol)
   Genes: TGME49_242380 or TGME49_310080 or TGME49_243800

Glutathione metabolism
1. 2.0 gthrd_m + h2o2_m ⇌ gthox_m + 2.0 h2o_m (GTHPm), EC 1.11.1.9
   Hydrogen peroxide + 2 Reduced glutathione <=> Oxidized glutathione + 2 H2O  (mitochondria)
   Genes: TGME49_217890
2. 2.0 gthrd_c + h2o2_c → gthox_c + 2.0 h2o_c (GTHPi), EC 1.11.1.9
   Hydrogen peroxide + 2 Reduced glutathione => Oxidized glutathione + 2 H2O  (cytosol)
   Genes: TGME49_217890

Glycolysis / Gluconeogenesis;Carbon fixation
1. dhap_h ⇌ g3p_h (TPIh), EC 5.3.1.1
   Dihydroxyacetone phosphate <=> Glyceraldehyde 3-phosphate  (chloroplast)
   Genes: TPI-I [TGME49_225930]

Lysine metabolism
1. 6a2ohxnt_c → h2o_c + 1pipdn2c_c (AOXHEXCYCL)
   6-Amino-2-oxohexanoate => H2O + Delta1-Piperideine-2-carboxylate  (cytosol)
2. akg_c + 5aptn_c ⇌ glu__L_c + oxptn_c (APTNAT), EC 2.6.1.48
   5-Aminopentanoate + 2-Oxoglutarate <=> L-Glutamate + 5-Oxopentanoate  (cytosol)

Vitamin B6 metabolism
1. h2o_c + o2_c + pydam_c ⇌ h2o2_c + nh4_c + pydx_c (PYDXO_1), EC 1.4.3.5
   Pyridoxamine + H2O + O2 <=> Pyridoxal + Hydrogen peroxide + Ammonium  (cytosol)
2. h_c + nadph_c + pydx_c ⇌ nadp_c + pydxn_c (PYDXOR), EC 1.1.1.65
   Pyridoxal + H+ + NADPH <=> NADP+ + Pyridoxine  (cytosol)

Murein Recycling
1. acgam_c + atp_c → acgam6p_c + adp_c + h_c (ACGAMK), EC 2.7.1.59
   ATP + N-Acetyl-D-glucosamine => N-Acetyl-D-glucosamine 6-phosphate + H+ + ADP  (cytosol)

Glycerophospholipid metabolism
1. h_c + ser__L_c → co2_c + etha_c (SERDC), EC 4.1.1
   H+ + L-Serine => Ethanolamine + CO2  (cytosol)

Transport, Lysosomal
1. h2o2_c ⇌ h2o2_l (H2O2tly)
   Hydrogen peroxide [cytosol] <=> Hydrogen peroxide [lysosome]
2. h2o_c ⇌ h2o_l (H2Otly)
   H2O [cytosol] <=> H2O [lysosome]

Glutamate metabolism;Nitrogen metabolism;Arginine and proline metabolism
1. glu__L_h + h2o_h + nadp_h ⇌ akg_h + h_h + nadph_h + nh4_h (GDH_nadp), EC 1.4.1.13, 1.4.1.3, 1.4.1.4
   H2O + L-Glutamate + NADP+ <=> 2-Oxoglutarate + H+ + Ammonium + NADPH  (chloroplast)
   Genes: TGME49_293180

Membrane Lipid Metabolism
1. 2.0 accoa_c ⇌ aacoa_c + coa_c (ACACT1r), EC 2.3.1.9
   2 Acetyl-CoA <=> CoA + Acetoacetyl-CoA  (cytosol)
   Genes: TGME49_273740 or TGME49_301120

Fatty Acid Degradation
1. atp_c + coa_c + ttdca_c → amp_c + ppi_c + tdcoa_c (FACOAL140)
   CoA + ATP + Tetradecanoate (n-C14:0) => AMP + Diphosphate + Tetradecanoyl-CoA (n-C14:0CoA)  (cytosol)
   Genes: TGME49_242380 or TGME49_310080 or TGME49_243800

Fatty acid biosynthesis
1. h2o_h + palmACP_h → ACP_h + h_h + hdca_h (FA160ACPHi_1), EC 3.1.2.14
   Palmitoyl-ACP (n-C16:0ACP) + H2O => H+ + Hexadecanoate (n-C16:0) + Acyl carrier protein  (chloroplast)
2. h2o_h + myrsACP_h → ACP_h + h_h + ttdca_h (FA140ACPHi_1), EC 3.1.2.14
   H2O + Myristoyl-ACP (n-C14:0ACP) => Tetradecanoate (n-C14:0) + H+ + Acyl carrier protein  (chloroplast)

Transport, cytosol
1. ahcys_h ⇌ ahcys_c (AHCYSt_c)
   S-Adenosyl-L-homocysteine [chloroplast] <=> S-Adenosyl-L-homocysteine [cytosol]

Cell Envelope Biosynthesis
1. gdpmann_c → gdpddman_c + h2o_c (GMAND), EC 4.2.1.47
   GDP-D-mannose => GDP-4-dehydro-6-deoxy-D-mannose + H2O  (cytosol)
   Genes: TGME49_238940

Cofactor and Prosthetic Group Metabolism
1. h2o2_c + trdrd_c → 2.0 h2o_c + trdox_c (THIORDXi), EC 1.11.1.16, 1.11.1.15
   Hydrogen peroxide + Reduced thioredoxin => Oxidized thioredoxin + 2 H2O  (cytosol)

Aminosugars metabolism
1. accoa_c + gam6p_c ⇌ acgam6p_c + coa_c + h_c (ACGAM6PS), EC 2.3.1.4
   D-Glucosamine 6-phosphate + Acetyl-CoA <=> N-Acetyl-D-glucosamine 6-phosphate + H+ + CoA  (cytosol)

Porphyrin and chlorophyll metabolism
1. hmbil_h → h2o_h + uppg1_h (UPP1S)
   Hydroxymethylbilane => Uroporphyrinogen I + H2O  (chloroplast)

Selenoamino acid metabolism
1. nadph_c + selcys_c → ala__L_c + nadp_c + seln_c (SELCYSLY3)
   NADPH + Selenocysteine => L-Alanine + NADP+ + Selenide  (cytosol)
2. pdx5p_c + selcys_c → ala__L_c + h_c + pydx5p_c + seln_c (SELCYSLY2)
   Selenocysteine + Pyridoxine 5'-phosphate => L-Alanine + H+ + Selenide + Pyridoxal 5'-phosphate  (cytosol)

Aminosugar metabolism
1. atp_c + gam_c → adp_c + gam6p_c + h_c (HEX10), EC 2.7.1.1, 2.7.1.8
   D-Glucosamine + ATP => H+ + D-Glucosamine 6-phosphate + ADP  (cytosol)
   Genes: TGME49_265450

ROS Detoxification
1. 2.0 h_c + 2.0 o2s_c ⇌ h2o2_c + o2_c (SPODM), EC 1.15.1.1
   2 Superoxide anion + 2 H+ => Hydrogen peroxide + O2  (cytosol)
   Genes: SOD [TGME49_316310] Closed in the default model.